One subsystem of EMBL GEMs Rhizobium rhizosphaerae MH17, a genome-scale metabolic model of Rhizobium rhizosphaerae MH17: 4 reactions and 3 genes.
The model file names no subsystems; reactions are grouped by the subsystem or pathway that their identifiers have in BiGG, VMH, KEGG or MetaCyc, so a group may be only a fragment of its pathway.

1. Adenylate kinase (d form)
   DAMP + DATP <-> 2 DADP  (cytosol)
   Genes: WP_075634929.1

2. Adenylate kinase
   CMP + CTP <-> 2 CDP  (cytosol)
   Genes: WP_075634929.1

3. Adenylate kinase
   CTP + DCMP <-> CDP + DCDP  (cytosol)
   Genes: WP_075634929.1

4. Sulfate adenylyltransferase, EC 2.7.7.4
   ATP + H+ + Sulfate -> Adenosine 5'-phosphosulfate + Diphosphate  (cytosol)
   Genes: WP_075636958.1 and WP_075636959.1

Subsystem: Nucleotides